Fatty acid biosynthesis in Gardnerella vaginalis
Subsystem of 2702.168 (emmamglass/ProbioticsAndWomensHealth), a genome-scale metabolic model of Gardnerella vaginalis. It holds 33 reactions and 5 genes.
The model file names no subsystems; reactions are grouped by the subsystem or pathway that their identifiers have in BiGG, VMH, KEGG or MetaCyc, so a group may be only a fragment of its pathway.
Gene identifiers with a prefix, such as gvh:HMPREF9231_0620, appear to be sequence matches in KEGG and can belong to other species.

reaction | equation | compartment | EC | gene rule | PMID
rxn37337_c: Acyl-Coenzyme A Ligase | CoA + Palmitate + ATP => AMP + Palmitoyl-CoA + PPi + H+ | cytosol | 6.2.1.3 | gvh:HMPREF9231_0620 or gvg:HMPREF0421_20805 or gvh:HMPREF9231_0834 | -
rxn38489_c: 3-Oxo-Dodecanoyl-[Acyl-Carrier Protein] Reductase | D-3-Hydroxydodecanoyl-[acp] + NADP <=> 3-oxododecanoyl-acp + NADPH | cytosol | 1.1.1.100, 2.3.1.85, 2.3.1.86 | gvg:HMPREF0421_21228 | -
rxn38487_c: 3-oxo-dodecanoyl-[acyl-carrier protein] synthase | Decanoyl-ACP + Malonyl-acyl-carrierprotein- <=> CO2 + 3-oxododecanoyl-acp + ACP | cytosol | 2.3.1.179, 2.3.1.180, 2.3.1.41 | gvg:HMPREF0421_21228 | -
rxn31276_c: 3-oxoacyl-[acyl-carrier-protein] synthase | Myristoyl-ACP + Malonyl-acyl-carrierprotein- <=> 3-oxohexadecanoyl-acp + CO2 + ACP | cytosol | 2.3.1.179, 2.3.1.180, 2.3.1.41 | gvg:HMPREF0421_21228 | -
rxn31257_c: (3R)-3-Hydroxypalmitoyl-[acyl-carrier-protein]:NADP+ oxidoreductase | R-3-hydroxypalmitoyl-acyl-carrierprotein- + NADP + 2 H+ <=> NADPH + 3-oxohexadecanoyl-acp | cytosol | 1.1.1.100, 2.3.1.85, 2.3.1.86 | gvg:HMPREF0421_21228 | -
rxn37965_c: Acetoacetyl-[Acyl-Carrier Protein] Synthase | Acetyl-ACP + Malonyl-acyl-carrierprotein- <=> Acetoacetyl-ACP + CO2 + ACP | cytosol | 2.3.1.179, 2.3.1.180, 2.3.1.41 | gvg:HMPREF0421_21228 | -
rxn31254_c: (3R)-3-Hydroxybutanoyl-[acyl-carrier protein]:NADP+ oxidoreductase | (R)-3-Hydroxybutanoyl-[acyl-carrier protein] + NADP <=> NADPH + Acetoacetyl-ACP | cytosol | 1.1.1.100, 2.3.1.85, 2.3.1.86 | gvg:HMPREF0421_21228 | -
rxn30096_c: 3-Oxoacyl-[Acyl-Carrier-Protein] Synthase Homolog | hexadecanoyl-acp + H+ + Malonyl-acyl-carrierprotein- <=> 3-Oxostearoyl-[acp] + CO2 + ACP | cytosol | 2.3.1.-, 2.3.1.179, 2.3.1.41 | gvg:HMPREF0421_21228 | -
rxn38490_c: Beta-Ketoacyl-Acp Synthetase | Dodecanoyl-ACP + Malonyl-acyl-carrierprotein- <=> CO2 + 3-oxotetradecanoyl-acp + ACP | cytosol | 2.3.1.179, 2.3.1.180, 2.3.1.41 | gvg:HMPREF0421_21228 | -
rxn38492_c: 3-Oxo-Meristoyl-[Acyl-Carrier Protein] Reductase | HMA + NADP <=> 3-oxotetradecanoyl-acp + NADPH | cytosol | 1.1.1.100, 2.3.1.85, 2.3.1.86 | gvg:HMPREF0421_21228 | -
rxn30156_c: FabD | Malonyl-CoA + H+ + ACP <=> CoA + Malonyl-acyl-carrierprotein- | cytosol | 2.3.1.39, 2.3.1.85, 2.3.1.86 | gvg:HMPREF0421_21228 | -
rxn38486_c: 3-oxo-decanoyl-[acyl-carrier protein] synthase | Octanoyl-ACP + Malonyl-acyl-carrierprotein- <=> 3-oxodecanoyl-acp + CO2 + ACP | cytosol | 2.3.1.179, 2.3.1.180, 2.3.1.41 | gvg:HMPREF0421_21228 | -
rxn31255_c: (3R)-3-Hydroxydecanoyl-[acyl-carrier-protein]:NADP+ oxidoreductase | (R)-3-Hydroxydecanoyl-[acyl-carrier protein] + NADP <=> NADPH + H+ + 3-oxodecanoyl-acp | cytosol | 1.1.1.100, 2.3.1.85, 2.3.1.86 | gvg:HMPREF0421_21228 | -
rxn31225_c: 3-oxoacyl-[acyl-carrier-protein] synthase III, beta-ketoacyl-ACP synthase III / 3-ketoacyl-acyl carrier protein synthase III (KAS III) | Acetyl-CoA + ACP <=> CoA + Acetyl-ACP | cytosol | 2.3.1.179, 2.3.1.180, 2.3.1.38 | gvg:HMPREF0421_21228 | -
rxn38482_c: 3-oxo-hexanoyl-[acyl-carrier protein] synthase | Butyryl-ACP + Malonyl-acyl-carrierprotein- <=> 3-Oxohexanoyl-[acp] + CO2 + ACP | cytosol | 2.3.1.179, 2.3.1.180, 2.3.1.41 | gvg:HMPREF0421_21228 | -
rxn38484_c: 3-Hydroxyhexanoyl-[Acyl-Carrier Protein] Reductase | NADP + D-3-Hydroxyhexanoyl-[acp] <=> NADPH + 3-Oxohexanoyl-[acp] | cytosol | 1.1.1.100, 2.3.1.85, 2.3.1.86 | gvg:HMPREF0421_21228 | -
rxn38485_c: 3-oxo-octanoyl-[acyl-carrier protein] synthase | H+ + Hexanoyl-ACP + Malonyl-acyl-carrierprotein- <=> CO2 + 3-oxooctanoyl-acp + ACP | cytosol | 2.3.1.179, 2.3.1.180, 2.3.1.41 | gvg:HMPREF0421_21228 | -
rxn31256_c: (3R)-3-Hydroxyoctanoyl-[acyl-carrier-protein]:NADP+ oxidoreductase | (R)-3-Hydroxyoctanoyl-[acyl-carrier protein] + NADP <=> 3-oxooctanoyl-acp + NADPH + H+ | cytosol | 1.1.1.100, 2.3.1.85, 2.3.1.86 | gvg:HMPREF0421_21228 | -
rxn25749_c: Trans Dodec-2-Enoyl-[Acp] Reductase | Dodecanoyl-ACP + NAD <=> (2E)-Dodecenoyl-[acp] + NADH + 2 H+ | cytosol | 1.3.1.9, 2.3.1.86 | gvg:HMPREF0421_21228 | -
rxn31325_c: Fatty-Acid Synthase | D-3-Hydroxydodecanoyl-[acp] <=> H2O + (2E)-Dodecenoyl-[acp] | cytosol | 2.3.1.85, 2.3.1.86, 4.2.1.58 | gvg:HMPREF0421_21228 | -
rxn31272_c: 2enoyl-acp reductase (c10:0) | Decanoyl-ACP + NAD <=> (2E)-Decenoyl-[acp] + NADH + 2 H+ | cytosol | 1.3.1.9, 2.3.1.86 | gvg:HMPREF0421_21228 | -
rxn31324_c: Fatty-Acid Synthase | (R)-3-Hydroxydecanoyl-[acyl-carrier protein] <=> H2O + H+ + (2E)-Decenoyl-[acp] | cytosol | 2.3.1.85, 2.3.1.86, 4.2.1.58 | gvg:HMPREF0421_21228 | -
rxn31323_c: Fatty-Acid Synthase | (R)-3-Hydroxyoctanoyl-[acyl-carrier protein] <=> (2E)-Octenoyl-[acp] + H2O | cytosol | 2.3.1.85, 2.3.1.86, 4.2.1.58 | gvg:HMPREF0421_21228 | -
rxn25746_c: Trans Oct-2-Enoyl-[Acp] Reductase | Octanoyl-ACP + NAD <=> NADH + H+ + (2E)-Octenoyl-[acp] | cytosol | 1.3.1.9, 2.3.1.86 | gvg:HMPREF0421_21228 | -
rxn31326_c: Fatty-Acid Synthase | HMA <=> (2E)-Tetradecenoyl-[acp] + H2O | cytosol | 2.3.1.85, 2.3.1.86, 4.2.1.59 | gvg:HMPREF0421_21228 | -
rxn31275_c: C-acyltransferase(decarboxylating, oxoacyl- and enoyl-reducing) | NAD + Myristoyl-ACP <=> NADH + 2 H+ + (2E)-Tetradecenoyl-[acp] | cytosol | 1.3.1.9, 2.3.1.86 | gvg:HMPREF0421_21228 | -
rxn31277_c: 2enoyl-acp reductase (c16:0) | NAD + hexadecanoyl-acp <=> (2E)-Hexadecenoyl-[acp] + NADH + H+ | cytosol | 1.3.1.9, 2.3.1.86 | gvg:HMPREF0421_21228 | -
rxn31327_c: Fatty-Acid Synthase | 2 H+ + R-3-hydroxypalmitoyl-acyl-carrierprotein- <=> H2O + (2E)-Hexadecenoyl-[acp] | cytosol | 2.3.1.85, 2.3.1.86, 4.2.1.61 | gvg:HMPREF0421_21228 | -
rxn25745_c: Trans Hex-2-Enoyl-[Acp]-Reductase | Hexanoyl-ACP + NAD <=> (2E)-Hexenoyl-[acp] + NADH + H+ | cytosol | 1.3.1.9, 2.3.1.86 | gvg:HMPREF0421_21228 | -
rxn31322_c: Fatty-Acid Synthase | D-3-Hydroxyhexanoyl-[acp] <=> H2O + (2E)-Hexenoyl-[acp] | cytosol | 2.3.1.85, 2.3.1.86, 4.2.1.58 | gvg:HMPREF0421_21228 | -
rxn31253_c: 2enoyl-acp reductase (c4:0) | Butyryl-ACP + NAD <=> But-2-enoyl-[acyl-carrier protein] + NADH + 2 H+ | cytosol | 1.3.1.9, 2.3.1.86 | gvg:HMPREF0421_21228 | -
rxn31321_c: Crotonoyl-[Acyl-Carrier-Protein] Hydratase | (R)-3-Hydroxybutanoyl-[acyl-carrier protein] <=> H2O + But-2-enoyl-[acyl-carrier protein] | cytosol | 4.2.1.58 | gvg:HMPREF0421_21228 | -
rxn38011_c: ACCOACr | ATP + Acetyl-CoA + H2CO3 => ADP + Phosphate + H+ + Malonyl-CoA | cytosol | 6.4.1.2 | gvg:HMPREF0421_21230 | -

Genes: gvh:HMPREF9231_0620, gvg:HMPREF0421_20805, gvh:HMPREF9231_0834, gvg:HMPREF0421_21228, gvg:HMPREF0421_21230